Glycerolipid metabolism in Corynebacterium sp. HMSC05H05
Subsystem of 1581119.0 (lanl/friendlyNets), a genome-scale metabolic model of Corynebacterium sp. HMSC05H05. It holds 4 reactions and 5 genes.
The model file names no subsystems; reactions are grouped by the subsystem or pathway that their identifiers have in BiGG, VMH, KEGG or MetaCyc, so a group may be only a fragment of its pathway.

- NAD + Glycerol ⇌ Glycerone + NADH + H+ in the cytosol. glycerol:NAD+ 2-oxidoreductase (EC 1.1.1.6), encoded by WP_070474840.1.
- ATP + Glycerol → ADP + H+ + Glycerol-3-phosphate in the cytosol. ATP:glycerol 3-phosphotransferase (EC 2.7.1.30), encoded by WP_070471950.1.
- NAD + Glycerol ⇌ NADH + H+ + D-Glyceraldehyde in the cytosol. Glycerol:NAD+ oxidoreductase (EC 1.1.1.-, 1.1.1.1, 1.1.1.21), encoded by WP_070474919.1.
- H2O + NAD + D-Glyceraldehyde → NADH + 2 H+ + Glycerate in the cytosol. D-Glyceraldehyde:NAD+ oxidoreductase (EC 1.2.1.3), encoded by WP_070472066.1 or WP_070474162.1.